One subsystem of AGORA2 Escherichia coli O157 str NCCP15738, a genome-scale metabolic model of Escherichia coli O157 str NCCP15738, version 2.01: 12 reactions and 9 genes.

- ATP + 5-Phospho-alpha-D-ribose 1-diphosphate -> Diphosphate + 1-(5-Phosphoribosyl)-ATP in the cytosol. ATP phosphoribosyltransferase (EC 2.4.2.17), encoded by 1317131.3.10_1.peg.
- H2O + 1-(5-Phosphoribosyl)-ATP -> H+ + Diphosphate + 1-(5-Phosphoribosyl)-AMP in the cytosol. phosphoribosyl-ATP pyrophosphatase (EC 3.6.1.31), encoded by 1317131.3.17_5_4.peg.
- H2O + 1-(5-Phosphoribosyl)-AMP -> 1-(5-Phosphoribosyl)-5-[(5-phosphoribosylamino)methylideneamino]imidazole-4-carboxamide in the cytosol. phosphoribosyl-AMP cyclohydrolase (EC 3.5.4.19), encoded by 1317131.3.17_5_4.peg.
- 1-(5-Phosphoribosyl)-5-[(5-phosphoribosylamino)methylideneamino]imidazole-4-carboxamide <-> 5-[(5-phospho-1-deoxyribulos-1-ylamino)methylideneamino]-1-(5-phosphoribosyl)imidazole-4-carboxamide in the cytosol. 1-(5-phosphoribosyl)-5-[(5-phosphoribosylamino)methylideneamino)imidazole-4-carboxamide isomerase (EC 5.3.1.16), encoded by 1317131.3.15_6.peg.
- L-glutamine + 5-[(5-phospho-1-deoxyribulos-1-ylamino)methylideneamino]-1-(5-phosphoribosyl)imidazole-4-carboxamide -> 5-Amino-1-(5-Phospho-D-ribosyl)imidazole-4-carboxamide + D-erythro-1-(Imidazol-4-yl)glycerol 3-phosphate + L-glutamate + H+ in the cytosol. Imidazole-glycerol-3-phosphate synthase (EC 2.4.2.-), encoded by 1317131.3.14_7.peg.
- D-erythro-1-(Imidazol-4-yl)glycerol 3-phosphate -> H2O + 3-(Imidazol-4-yl)-2-oxopropyl phosphate in the cytosol. imidazoleglycerol-phosphate dehydratase (EC 4.2.1.19), encoded by 1317131.3.13_11_8.peg.
- 2-Oxoglutarate + L-Histidinol phosphate <-> L-glutamate + 3-(Imidazol-4-yl)-2-oxopropyl phosphate in the cytosol. Histidinol-phosphate aminotransferase (EC 2.6.1.9), encoded by 1317131.3.12_9.peg.
- H2O + L-Histidinol phosphate -> L-Histidinol + phosphate in the cytosol. histidinol-phosphatase (EC 3.1.3.15), encoded by 1317131.3.13_11_8.peg.
- H2O + L-Histidinol + 2 NAD+ -> 3 H+ + L-histidine + 2 NADH in the cytosol. histidinol dehydrogenase (EC 1.1.1.23), encoded by 1317131.3.11_15.peg.
- L-Histidinol + NAD+ <-> H+ + L-Histidinal + NADH in the cytosol. L-histidinol:NAD+ oxidoreductase, encoded by D834_RS0100050.
- H2O + L-Histidinal + NAD+ -> 2 H+ + L-histidine + NADH in the cytosol. L-histidinal:NAD+ oxidoreductase, encoded by D834_RS0100050.
- H2O + Indole-3-acetamide -> indole-3-acetate + Ammonium in the cytosol. iad[c] amidohydrolase (EC 3.5.1.4), encoded by D834_RS0120760.

Subsystem: Histidine metabolism